Pathway: 2-Oxocarboxylic acid metabolism - Trueperella pecoris
KEGG pathway tpec01210
Organism: Trueperella pecoris (Prokaryotes > Bacteria > Actinomycetota > Trueperella)
The steps and any description are KEGG's general ones. This genome's genes are matched to them by orthology.
Class: Pathway map

2-Oxocarboxylic acids, also called 2-oxo acids and alpha-keto acids, are the most elementary set of metabolites that includes pyruvate (2-oxopropanoate), 2-oxobutanoate, oxaloacetate (2-oxosuccinate) and 2-oxoglutarate. This diagram illustrates the architecture of chain extension and modification reaction modules for 2-oxocarboxylic acids. The chain extension module RM001 is a tricarboxylic pathway where acetyl-CoA derived carbon is used to extend the chain length by one. The chain modification modules RM002 (including RM032) and RM033, together with a reductive amination step (RC00006 or RC00036), generate basic and branched-chain amino acids, respectively. The modification module RM030 is used in the biosynthesis of glucosinolates, a class of plant secondary metabolites, for conversion to oxime followed by addition of thio-glucose moiety. Furthermore, the chain extension from 2-oxoadipate to 2-oxosuberate is followed by coenzyme B biosynthesis in methonogenic archaea.

Valine/isoleucine biosynthesis, pyruvate => valine / 2-oxobutanoate => isoleucine (module M00019, complete in this genome):
(1) Pyruvate => (S)-2-Acetolactate. (S)-2-Acetolactate + CO2 <=> 2 Pyruvate (R00226, EC 2.2.1.6). Catalysed by acetolactate synthase I/II/III large subunit: HLG82_06755; acetolactate synthase I/III small subunit: ilvN (HLG82_06750).
(2) (S)-2-Acetolactate <=> 3-Hydroxy-3-methyl-2-oxobutanoic acid (R05071, EC 1.1.1.86). Catalysed by ketol-acid reductoisomerase: ilvC (HLG82_06745).
(3) 3-Hydroxy-3-methyl-2-oxobutanoic acid => (R)-2,3-Dihydroxy-3-methylbutanoate. (R)-2,3-Dihydroxy-3-methylbutanoate + NADP+ <=> 3-Hydroxy-3-methyl-2-oxobutanoic acid + NADPH + H+ (R04440, EC 1.1.1.86). Catalysed by ketol-acid reductoisomerase: ilvC.
- Alternative to steps 2-3: (S)-2-Acetolactate => (R)-2,3-Dihydroxy-3-methylbutanoate. (R)-2,3-Dihydroxy-3-methylbutanoate + NADP+ <=> (S)-2-Acetolactate + NADPH + H+ (R04439, EC 1.1.1.86). Catalysed by ketol-acid reductoisomerase: ilvC.
(4) (R)-2,3-Dihydroxy-3-methylbutanoate => 3-Methyl-2-oxobutanoic acid. (R)-2,3-Dihydroxy-3-methylbutanoate <=> 3-Methyl-2-oxobutanoic acid + H2O (R04441, EC 4.2.1.9). Catalysed by dihydroxy-acid dehydratase: ilvD (HLG82_06765).
(5) 3-Methyl-2-oxobutanoic acid <=> L-Valine. L-Valine + 2-Oxoglutarate <=> 3-Methyl-2-oxobutanoic acid + L-Glutamate (R01214, EC 2.6.1.42). Catalysed by branched-chain amino acid aminotransferase: HLG82_06720.
(6) New starting compound: 2-Oxobutanoate => (S)-2-Aceto-2-hydroxybutanoate. Pyruvate + 2-Oxobutanoate <=> (S)-2-Aceto-2-hydroxybutanoate + CO2 (R08648, EC 2.2.1.6). Catalysed by acetolactate synthase I/II/III large subunit: HLG82_06755; acetolactate synthase I/III small subunit: ilvN.
(7) (S)-2-Aceto-2-hydroxybutanoate <=> (R)-3-Hydroxy-3-methyl-2-oxopentanoate (R05069, EC 1.1.1.86). Catalysed by ketol-acid reductoisomerase: ilvC.
(8) (R)-3-Hydroxy-3-methyl-2-oxopentanoate => (R)-2,3-Dihydroxy-3-methylpentanoate. (R)-2,3-Dihydroxy-3-methylpentanoate + NADP+ <=> (R)-3-Hydroxy-3-methyl-2-oxopentanoate + NADPH + H+ (R05068, EC 1.1.1.86). Catalysed by ketol-acid reductoisomerase: ilvC.
(9) (R)-2,3-Dihydroxy-3-methylpentanoate => (S)-3-Methyl-2-oxopentanoic acid. (R)-2,3-Dihydroxy-3-methylpentanoate <=> (S)-3-Methyl-2-oxopentanoic acid + H2O (R05070, EC 4.2.1.9). Catalysed by dihydroxy-acid dehydratase: ilvD.
(10) (S)-3-Methyl-2-oxopentanoic acid <=> L-Isoleucine. L-Isoleucine + 2-Oxoglutarate <=> (S)-3-Methyl-2-oxopentanoic acid + L-Glutamate (R02199, EC 2.6.1.42). Catalysed by branched-chain amino acid aminotransferase: HLG82_06720.

Citrate cycle, first carbon oxidation, oxaloacetate => 2-oxoglutarate (module M00010, complete in this genome):
(1) Oxaloacetate + Acetyl-CoA => Citrate. Citrate + CoA <=> Acetyl-CoA + H2O + Oxaloacetate (R00351, EC 2.3.3.1). Catalysed by citrate synthase: HLG82_01735.
(2) Citrate => Isocitrate. Citrate <=> cis-Aconitate + H2O (R01325, EC 4.2.1.3). Catalysed by aconitate hydratase: acnA (HLG82_05240). Then: Isocitrate <=> cis-Aconitate + H2O (R01900, EC 4.2.1.3). Catalysed by aconitate hydratase: acnA. Alternatively: Citrate <=> Isocitrate (R01324, EC 4.2.1.3). Catalysed by aconitate hydratase: acnA.
(3) Isocitrate => 2-Oxoglutarate. Isocitrate + NADP+ <=> Oxalosuccinate + NADPH + H+ (R01899, EC 1.1.1.42). Catalysed by isocitrate dehydrogenase: HLG82_01630. Then: Oxalosuccinate <=> 2-Oxoglutarate + CO2 (R00268, EC 1.1.1.42). Catalysed by isocitrate dehydrogenase: HLG82_01630. Alternatively: Isocitrate + NADP+ <=> 2-Oxoglutarate + CO2 + NADPH + H+ (R00267, EC 1.1.1.42). Catalysed by isocitrate dehydrogenase: HLG82_01630.

Ornithine biosynthesis, glutamate => ornithine (module M00028, complete in this genome):
(1) L-Glutamate => N-Acetyl-L-glutamate. Acetyl-CoA + L-Glutamate <=> CoA + N-Acetyl-L-glutamate (R00259, EC 2.3.1.1). Catalysed by amino-acid N-acetyltransferase: HLG82_07640; glutamate N-acetyltransferase / amino-acid N-acetyltransferase: argJ (HLG82_04210).
(2) N-Acetyl-L-glutamate => N-Acetyl-L-glutamate 5-phosphate. ATP + N-Acetyl-L-glutamate <=> ADP + N-Acetyl-L-glutamate 5-phosphate (R02649, EC 2.7.2.8). Catalysed by acetylglutamate kinase: argB (HLG82_04215).
(3) N-Acetyl-L-glutamate 5-phosphate => N-Acetyl-L-glutamate 5-semialdehyde. N-Acetyl-L-glutamate 5-semialdehyde + Orthophosphate + NADP+ <=> N-Acetyl-L-glutamate 5-phosphate + NADPH + H+ (R03443, EC 1.2.1.38). Catalysed by N-acetyl-gamma-glutamyl-phosphate reductase: HLG82_04205.
(4) N-Acetyl-L-glutamate 5-semialdehyde => N-Acetylornithine. N-Acetylornithine + 2-Oxoglutarate <=> N-Acetyl-L-glutamate 5-semialdehyde + L-Glutamate (R02283, EC 2.6.1.11). Catalysed by acetylornithine/N-succinyldiaminopimelate aminotransferase: HLG82_04220.
(5) N-Acetylornithine => L-Ornithine. N-Acetylornithine + L-Glutamate <=> L-Ornithine + N-Acetyl-L-glutamate (R02282, EC 2.3.1.35). Catalysed by glutamate N-acetyltransferase / amino-acid N-acetyltransferase: argJ.

Leucine biosynthesis, 2-oxoisovalerate => 2-oxoisocaproate (module M00432, complete in this genome):
(1) 3-Methyl-2-oxobutanoic acid + Acetyl-CoA => alpha-Isopropylmalate. alpha-Isopropylmalate + CoA <=> Acetyl-CoA + 3-Methyl-2-oxobutanoic acid + H2O (R01213, EC 2.3.3.13). Catalysed by 2-isopropylmalate synthase: leuA (HLG82_04095).
(2) alpha-Isopropylmalate => (2R,3S)-3-Isopropylmalate. alpha-Isopropylmalate <=> 2-Isopropylmaleate + H2O (R03968, EC 4.2.1.33). Catalysed by 3-isopropylmalate/(R)-2-methylmalate dehydratase large subunit: leuC (HLG82_03405); 3-isopropylmalate/(R)-2-methylmalate dehydratase small subunit: leuD (HLG82_03410). Then: (2R,3S)-3-Isopropylmalate <=> 2-Isopropylmaleate + H2O (R04001, EC 4.2.1.33). Catalysed by 3-isopropylmalate/(R)-2-methylmalate dehydratase large subunit: leuC; 3-isopropylmalate/(R)-2-methylmalate dehydratase small subunit: leuD.
(3) (2R,3S)-3-Isopropylmalate => 4-Methyl-2-oxopentanoate. (2R,3S)-3-Isopropylmalate + NAD+ <=> (2S)-2-Isopropyl-3-oxosuccinate + NADH + H+ (R04426, EC 1.1.1.85). Catalysed by 3-isopropylmalate dehydrogenase: HLG82_06725. Then: 4-Methyl-2-oxopentanoate + CO2 <=> (2S)-2-Isopropyl-3-oxosuccinate (R01652). Non-enzymatic.

Isoleucine biosynthesis, pyruvate => 2-oxobutanoate (module M00535, partly present):
(1) Pyruvate => (R)-2-Methylmalate. Reaction R07399. No gene is listed for this step.
(2) (R)-2-Methylmalate => 2-Methylmaleate. (R)-2-Methylmalate <=> 2-Methylmaleate + H2O (R03896, EC 4.2.1.35). Catalysed by 3-isopropylmalate/(R)-2-methylmalate dehydratase large subunit: leuC; 3-isopropylmalate/(R)-2-methylmalate dehydratase small subunit: leuD.
(3) 2-Methylmaleate => D-erythro-3-Methylmalate. 2-Methylmaleate + H2O <=> D-erythro-3-Methylmalate (R03898, EC 4.2.1.35). Catalysed by 3-isopropylmalate/(R)-2-methylmalate dehydratase large subunit: leuC; 3-isopropylmalate/(R)-2-methylmalate dehydratase small subunit: leuD.
(4) D-erythro-3-Methylmalate => 2-Oxobutanoate. 2-Oxobutanoate + CO2 + NADH + H+ <=> D-erythro-3-Methylmalate + NAD+ (R00994, EC 1.1.1.85). Catalysed by 3-isopropylmalate dehydrogenase: HLG82_06725.

Further reactions:
- L-Aspartate => 4-Phospho-L-aspartate. ATP + L-Aspartate <=> ADP + 4-Phospho-L-aspartate (R00480, EC 2.7.2.4). Catalysed by aspartate kinase: HLG82_00435.
- 4-Phospho-L-aspartate => L-Aspartate 4-semialdehyde. L-Aspartate 4-semialdehyde + Orthophosphate + NADP+ <=> 4-Phospho-L-aspartate + NADPH + H+ (R02291, EC 1.2.1.11). Catalysed by aspartate-semialdehyde dehydrogenase: HLG82_00440.
- Links 2-Oxoglutarate + L-Phenylalanine and L-Glutamate + Phenylpyruvate. L-Phenylalanine + 2-Oxoglutarate <=> Phenylpyruvate + L-Glutamate (R00694, EC 2.6.1.1). Catalysed by aspartate aminotransferase: HLG82_02070.
- Links 2-Oxoglutarate + L-Tyrosine and L-Glutamate + 3-(4-Hydroxyphenyl)pyruvate. L-Tyrosine + 2-Oxoglutarate <=> 3-(4-Hydroxyphenyl)pyruvate + L-Glutamate (R00734, EC 2.6.1.1). Catalysed by aspartate aminotransferase: HLG82_02070.
- 2-Oxoglutarate => Succinyl-CoA. 2-Oxoglutarate + CoA + NAD+ <=> Succinyl-CoA + CO2 + NADH + H+ (R08549, EC 1.2.1.105). Catalysed by dihydrolipoyl dehydrogenase: lpdA (HLG82_05445); multifunctional 2-oxoglutarate metabolism enzyme: HLG82_07295.
- 2-Oxoadipate => Glutaryl-CoA. 2-Oxoadipate + CoA + NAD+ <=> Glutaryl-CoA + CO2 + NADH + H+ (R01933, EC 1.2.1.-). Catalysed by dihydrolipoyl dehydrogenase: lpdA.
- 2-Oxoadipate <=> L-2-Aminoadipate. L-2-Aminoadipate + 2-Oxoglutarate <=> 2-Oxoadipate + L-Glutamate (R01939, EC 2.6.1.39). Catalysed by 2-aminoadipate transaminase: HLG82_09885.
- Pyruvate => Acetyl-CoA. Pyruvate + CoA + NAD+ <=> Acetyl-CoA + CO2 + NADH + H+ (R00209, EC 1.2.1.104). Catalysed by pyruvate dehydrogenase E1 component: aceE (HLG82_05575); dihydrolipoyl dehydrogenase: lpdA; pyruvate dehydrogenase E2 component (dihydrolipoyllysine-residue acetyltransferase): sucB (HLG82_05450).
- 3-Methyl-2-oxobutanoic acid => 2-Methylpropanoyl-CoA. 3-Methyl-2-oxobutanoic acid + CoA + NAD+ <=> 2-Methylpropanoyl-CoA + CO2 + NADH + H+ (R01210, EC 1.2.1.25). Catalysed by dihydrolipoyl dehydrogenase: lpdA.
- 2-Oxobutanoate <=> (S)-2-Aminobutanoate. (S)-2-Aminobutanoate + 2-Oxoglutarate <=> 2-Oxobutanoate + L-Glutamate (R10991, EC 2.6.1.42). Catalysed by branched-chain amino acid aminotransferase: HLG82_06720.
- (S)-3-Methyl-2-oxopentanoic acid => (S)-2-Methylbutanoyl-CoA. (S)-3-Methyl-2-oxopentanoic acid + CoA + NAD+ <=> (S)-2-Methylbutanoyl-CoA + CO2 + NADH + H+ (R03171, EC 1.2.1.25). Catalysed by dihydrolipoyl dehydrogenase: lpdA.
- Oxaloacetate <=> L-Aspartate. L-Aspartate + 2-Oxoglutarate <=> Oxaloacetate + L-Glutamate (R00355, EC 2.6.1.1). Catalysed by aspartate aminotransferase: HLG82_02070.
- alpha-Isopropylmalate => (2R,3S)-3-Isopropylmalate. (2R,3S)-3-Isopropylmalate <=> alpha-Isopropylmalate (R10170, EC 4.2.1.33). Catalysed by 3-isopropylmalate/(R)-2-methylmalate dehydratase large subunit: leuC; 3-isopropylmalate/(R)-2-methylmalate dehydratase small subunit: leuD.
- (2R,3S)-3-Isopropylmalate => 4-Methyl-2-oxopentanoate. (2R,3S)-3-Isopropylmalate + NAD+ <=> 4-Methyl-2-oxopentanoate + CO2 + NADH + H+ (R10052, EC 1.1.1.85). Catalysed by 3-isopropylmalate dehydrogenase: HLG82_06725.
- 4-Methyl-2-oxopentanoate <=> L-Leucine. L-Leucine + 2-Oxoglutarate <=> 4-Methyl-2-oxopentanoate + L-Glutamate (R01090, EC 2.6.1.42). Catalysed by branched-chain amino acid aminotransferase: HLG82_06720.
- 4-Methyl-2-oxopentanoate => 3-Methylbutanoyl-CoA. 4-Methyl-2-oxopentanoate + CoA + NAD+ <=> 3-Methylbutanoyl-CoA + CO2 + NADH + H+ (R01651, EC 1.2.1.25). Catalysed by dihydrolipoyl dehydrogenase: lpdA.
- L-Alanine <=> Pyruvate. L-Alanine + Glyoxylate <=> Pyruvate + Glycine (R00369, EC 2.6.1.-). Catalysed by 2-aminoadipate transaminase: HLG82_09885.
- 2-(2'-Methylthio)ethylmalic acid <=> 3-(2'-Methylthio)ethylmalic acid (R08620, EC 4.2.1.170). Catalysed by 3-isopropylmalate/(R)-2-methylmalate dehydratase large subunit: leuC.
- Links 2-Oxo-5-methylthiopentanoic acid and Homomethionine. 2-Oxo-5-methylthiopentanoic acid + L-Amino acid <=> Homomethionine + 2-Oxo acid (R08622, EC 2.6.1.-). Catalysed by branched-chain amino acid aminotransferase: HLG82_06720.
- 2-(3'-Methylthio)propylmalic acid <=> 3-(3'-Methylthio)propylmalic acid (R08624, EC 4.2.1.170). Catalysed by 3-isopropylmalate/(R)-2-methylmalate dehydratase large subunit: leuC.
- Links 2-Oxo-6-methylthiohexanoic acid and Dihomomethionine. 2-Oxo-6-methylthiohexanoic acid + L-Amino acid <=> Dihomomethionine + 2-Oxo acid (R08626, EC 2.6.1.-). Catalysed by branched-chain amino acid aminotransferase: HLG82_06720.
- 2-(4'-Methylthio)butylmalic acid <=> 3-(4'-Methylthio)butylmalic acid (R08628, EC 4.2.1.170). Catalysed by 3-isopropylmalate/(R)-2-methylmalate dehydratase large subunit: leuC.
- 2-(5'-Methylthio)pentylmalic acid <=> 3-(5'-Methylthio)pentylmalic acid (R08634, EC 4.2.1.170). Catalysed by 3-isopropylmalate/(R)-2-methylmalate dehydratase large subunit: leuC.
- 2-(6'-Methylthio)hexylmalic acid <=> 3-(6'-Methylthio)hexylmalic acid (R08641, EC 4.2.1.170). Catalysed by 3-isopropylmalate/(R)-2-methylmalate dehydratase large subunit: leuC.
- 2-(7'-Methylthio)heptylmalic acid <=> 3-(7'-Methylthio)heptylmalic acid (R08645, EC 4.2.1.170). Catalysed by 3-isopropylmalate/(R)-2-methylmalate dehydratase large subunit: leuC.

Modules complete in this genome:
- Valine/isoleucine biosynthesis, pyruvate => valine / 2-oxobutanoate => isoleucine (M00019)
- Ornithine biosynthesis, glutamate => ornithine (M00028)
- Citrate cycle, first carbon oxidation, oxaloacetate => 2-oxoglutarate (M00010)
- Citrate cycle, second carbon oxidation, 2-oxoglutarate => oxaloacetate (M00011)
- Leucine biosynthesis, 2-oxoisovalerate => 2-oxoisocaproate (M00432)
- Pyruvate oxidation, pyruvate => acetyl-CoA (M00307)
